Iron uptake and metabolism in an organism or community that the file does not name
Subsystem of 1234_or_mb1_mdr_rdr_dp_mb2_lib_bz_fix (JorgeAEP/JorgeEspejel_MasterThesis), a genome-scale metabolic model of an organism or community that the file does not name. It holds 11 reactions and 9 genes.
The model file names no subsystems; reactions are grouped by the subsystem or pathway that their identifiers have in BiGG, VMH, KEGG or MetaCyc, so a group may be only a fragment of its pathway.

reaction | equation | compartment | EC | gene rule | PMID
Carboxymycobactin transport via ton system  extracellular | Iron(III) chelated carboxymycobactin T (R=8 carbon, final carbon is carboxyl group) [extracellular space] + H+ [periplasm] => Iron(III) chelated carboxymycobactin T (R=8 carbon, final carbon is carboxyl group) [periplasm] + H+ [cytosol] | several | - | ECPGAH_01529 and ECPGAH_01530 | -
Carboxymycobactin transport via ABC system  periplasm | ATP [cytosol] + Iron(III) chelated carboxymycobactin T (R=8 carbon, final carbon is carboxyl group) [periplasm] + H2O [cytosol] => ADP [cytosol] + Iron(III) chelated carboxymycobactin T (R=8 carbon, final carbon is carboxyl group) [cytosol] + H+ [cytosol] + Phosphate [cytosol] | several | - | ECPGAH_04533 or (ECPGAH_05858 and ECPGAH_05859 and ECPGAH_05860) | -
Carboxymycobactin secretion  to periplasm | Carboxymycobactin T (R=8 carbon, final carbon is carboxyl group) [cytosol] + H+ [periplasm] => Carboxymycobactin T (R=8 carbon, final carbon is carboxyl group) [periplasm] + H+ [cytosol] | several | - | - | -
Carboxymycobactin secretion  to extracellular | Carboxymycobactin T (R=8 carbon, final carbon is carboxyl group) [periplasm] + H+ [periplasm] => Carboxymycobactin T (R=8 carbon, final carbon is carboxyl group) [extracellular space] + H+ [cytosol] | several | - | - | -
Iron transport from ferric dicitrate via ABC system  periplasm | ATP [cytosol] + Fe(III)dicitrate [periplasm] + H2O [cytosol] => ADP [cytosol] + Fe(III)dicitrate [cytosol] + H+ [cytosol] + Phosphate [cytosol] | several | - | ECPGAH_04533 or (ECPGAH_05858 and ECPGAH_05859 and ECPGAH_05860) | -
Ferric dicitrate chelation | 2 Citrate + Iron (Fe3+) <=> Fe(III)dicitrate | cytosol | - | none (spontaneous) | -
Ferric dicitrate reductase  fmn | Reduced FMN + 2 Fe(III)dicitrate => 4 Citrate + 2 Fe2+ + FMN + 2 H+ | cytosol | - | ECPGAH_04169 | -
Ferrypioverdine  Pputida specific  Ton dependent transport | Ferrypyoverdine P putida KT2440 specific [extracellular space] + H+ [periplasm] => Ferrypyoverdine P putida KT2440 specific [periplasm] + H+ [cytosol] | several | - | ECPGAH_01529 and ECPGAH_01530 | -
Ferrypyoverdine  dissociation reduction  Pputida specific | 2 Ferrypyoverdine P putida KT2440 specific + Reduced pyrroloquinoline-quinone <=> 2 Fe2+ + 2 H+ + Pyrroloquinoline-quinone + 2 Pyoverdine P putida specific | periplasm | - | - | -
Pyoverdine export system | ATP [cytosol] + H2O [cytosol] + Pyoverdine P putida specific [periplasm] => ADP [cytosol] + H+ [cytosol] + Phosphate [cytosol] + Pyoverdine P putida specific [extracellular space] | several | - | ECPGAH_04022 and ECPGAH_04024 | -
Ferripyoverdine complex formation  P putida KT2440 specific | Iron (Fe3+) + Pyoverdine P putida specific <=> Ferrypyoverdine P putida KT2440 specific | extracellular space | - | none (spontaneous) | -